sucrose degradation I (sucrose phosphotransferase) in an organism or community that the file does not name
Subsystem of L_lactis_310 (DriesClose/Validation-PaRMMoSaHN), a genome-scale metabolic model of an organism or community that the file does not name. It holds 3 reactions and 2 genes.

reaction | equation | compartment | EC | gene rule | PMID
rxn00547_c0: ATP:D-fructose 6-phosphotransferase | ATP + D-Fructose => H+ + ADP + D-fructose-6-phosphate | cytosol | 2.7.1.4 | MAHDIM_03950 or MAHDIM_08080 | -
rxn15081_c0: ATP:D-fructose 6-phosphotransferase | ATP + D-Fructose => H+ + ADP + 6-O-phosphonato-beta-D-fructofuranose | cytosol | 2.7.1.4 | MAHDIM_03950 or MAHDIM_08080 | -
rxn15435_c0: ATP:D-fructose 6-phosphotransferase | ATP + FRUCTOSE => H+ + ADP + 6-O-phosphonato-beta-D-fructofuranose | cytosol | 2.7.1.4 | MAHDIM_03950 or MAHDIM_08080 | -